De Novo Triacylglycerol Biosynthesis TG(a-21:0/i-17:0/13:0) (SMP0146550)

Organism: Mus musculus
Category: Metabolite Pathway / Metabolic

Description
A triglyceride (TG, triacylglycerol, TAG, or triacylglyceride) is an ester derived from glycerol and three fatty acids. Triglycerides are the main constituents of body fat in humans and other animals, as well as vegetable fat. They are also present in the blood to enable the bidirectional transference of adipose fat and blood glucose from the liver, and are a major component of human skin oils. (Wikipedia) De novo biosynthesis of triglycerides is also known as the phosphatidic acid pathway, and it is mainly associated with the liver and adipose tissue. All membrane-localized enzymes are coloured dark green in the image. First, dihydroxyacetone phosphate (or glycerone phosphate) from glycolysis is used by the cytosolic enzyme glycerol-3-phosphate dehydrogenase [NAD(+)] to synthesize sn-glycerol 3-phosphate. Second, the mitochondrial outer membrane enzyme glycerol-3-phosphate acyltransferase esterifies an acyl-group to the sn-1 position of sn-glycerol 3-phosphate to form 1-acyl-sn-glycerol 3-phosphate (lysophosphatidic acid or LPA). The next three steps are localized to the endoplasmic reticulum membrane. The enzyme 1-acyl-sn-glycerol-3-phosphate acyltransferase converts LPA into phosphatidic acid (1,2-diacyl-sn-glycerol 3-phosphate) by esterifying an acyl-group to the sn-2 position of the glycerol backbone. Next, magnesium-dependent phosphatidate phosphatase catalyzes the conversion of phosphatidic acid into diacylglycerol. Last, the enzyme diacylglycerol O-acyltransferase synthesizes triacylglycerol from diacylglycerol and a fatty acyl-CoA.

Reactions among these elements
1. Dihydroxyacetone phosphate + NADH => Glycerol 3-phosphate + NAD; catalyst: Glycerol-3-phosphate dehydrogenase [NAD(+)], cytoplasmic (Gpd1)
2. Anteisoheneicosanoyl-CoA + Glycerol 3-phosphate => Coenzyme A + LysoPA(a-21:0/0:0); catalyst: Glycerol-3-phosphate acyltransferase (Gpam)
3. LysoPA(a-21:0/0:0) + Isoheptadecanoyl-CoA => Coenzyme A + PA(a-21:0/i-17:0); catalyst: 1-Acyl-sn-glycerol-3-phosphate acyltransferase (Agpat2)
4. PA(a-21:0/i-17:0) + Water => DG(a-21:0/i-17:0/0:0) + Phosphate; catalyst: Phosphatidate phosphatase (Lpin1)
5. DG(a-21:0/i-17:0/0:0) + Tridecanoyl-CoA => TG(a-21:0/i-17:0/13:0) + Coenzyme A; catalyst: Diacylglycerol O-acyltransferase

Proteins
Glycerol-3-phosphate dehydrogenase [NAD(+)], cytoplasmic (Gpd1, P13707)

Metabolites
Anteisoheneicosanoyl-CoA; Coenzyme A; DG(a-21:0/i-17:0/0:0); Dihydroxyacetone phosphate; Glycerol 3-phosphate; Hydrogen Ion; Isoheptadecanoyl-CoA; LysoPA(a-21:0/0:0); NAD; NADH; PA(a-21:0/i-17:0); Phosphate; TG(a-21:0/i-17:0/13:0); Tridecanoyl-CoA; Water

References
PMID 3027100, PMID 3755721, PMID 3015943, PMID 1721057, PMID 16682971, PMID 16141072, PMID 9299423, PMID 14656967, PMID 15367102, PMID 11792863, PMID 11138012, PMID 9789033